Pathway: Butanoate metabolism - Synechococcus elongatus UTEX 2973
KEGG pathway syu00650
Organism: Synechococcus elongatus UTEX 2973 (Prokaryotes > Bacteria > Cyanobacteriota > Synechococcus)
Projected from a reference pathway through KEGG orthologs, so not all of it need apply to this organism.
Class: Metabolism > Carbohydrate metabolism

## Reactions
  Succinate <=> Fumarate. Quinone + Succinate <=> Hydroquinone + Fumarate (R02164, EC 1.3.5.1). Catalysed by succinate dehydrogenase flavoprotein subunit: sdhA (M744_13615); succinate dehydrogenase iron-sulfur subunit: M744_08670; succinate dehydrogenase cytochrome b subunit: M744_01445.
  Pyruvate => (S)-2-Acetolactate. (S)-2-Acetolactate + CO2 <=> 2 Pyruvate (R00226, EC 2.2.1.6). Catalysed by acetolactate synthase I/II/III large subunit: M744_02370; acetolactate synthase I/III small subunit: M744_04075.
  Pyruvate => Acetyl-CoA. 2 Reduced ferredoxin + Acetyl-CoA + CO2 + 2 H+ <=> 2 Oxidized ferredoxin + Pyruvate + CoA (R01196, EC 1.2.7.1). Catalysed by pyruvate-ferredoxin/flavodoxin oxidoreductase: M744_04340.
